# Biosynthesis of siderophore group nonribosomal peptides - Klebsiella sp. LTGPAF-6F
KEGG pathway kll01053
Organism: Klebsiella sp. LTGPAF-6F (Prokaryotes > Bacteria > Enterobacteria > Klebsiella)
Genes are placed on KEGG's reference pathway by orthology. The organism may not use every step.
Class: Metabolism > Metabolism of terpenoids and polyketides

[Reactions]
  Chorismate <=> Isochorismate (R01717, EC 5.4.4.2). Catalysed by isochorismate synthase: BJF97_08275; menaquinone-specific isochorismate synthase: BJF97_20460.
  Isochorismate => (2S,3S)-2,3-Dihydro-2,3-dihydroxybenzoate. Isochorismate + H2O <=> (2S,3S)-2,3-Dihydro-2,3-dihydroxybenzoate + Pyruvate (R03037, EC 3.3.2.1). Catalysed by bifunctional isochorismate lyase / aryl carrier protein: BJF97_08285.
  (2S,3S)-2,3-Dihydro-2,3-dihydroxybenzoate => 2,3-Dihydroxybenzoate. (2S,3S)-2,3-Dihydro-2,3-dihydroxybenzoate + NAD+ <=> 2,3-Dihydroxybenzoate + NADH + H+ (R01505, EC 1.3.1.28). Catalysed by 2,3-dihydro-2,3-dihydroxybenzoate dehydrogenase: BJF97_08290.
  2,3-Dihydroxybenzoate => Enterochelin. 6 ATP + 3 2,3-Dihydroxybenzoate + 3 L-Serine <=> Enterochelin + 6 AMP + 6 Diphosphate (R07644, EC 6.3.2.14). Catalysed by bifunctional isochorismate lyase / aryl carrier protein: BJF97_08285; enterobactin synthetase component D / holo-[acyl-carrier protein] synthase: BJF97_08220; 2,3-dihydroxybenzoate---[aryl-carrier protein] ligase: entE (BJF97_08280); L-serine---[L-seryl-carrier protein] ligase: entF (BJF97_08240).
  Isochorismate => Salicylate. Isochorismate <=> Salicylate + Pyruvate (R06602, EC 4.2.99.21). Catalysed by salicylate synthetase: BJF97_14825; isochorismate pyruvate lyase: BJF97_11125.

[Other genes on the map]
  BJF97_08295: thioesterase [K24147]
  BJF97_14870: 2,3-dihydroxybenzoate-AMP ligase [K04783; EC 6.3.2.-]
  BJF97_14850: non-ribosomal peptide synthetase [K04784]
  BJF97_14860: oxidoreductase [K04785]
  BJF97_14855: polyketide synthase [K04786]
